Cardiolipin Biosynthesis CL(i-13:0/18:2(9Z,11Z)/a-13:0/a-15:0) (SMP0054958, PW055866)

Organism: Homo sapiens
Category: Disease

Summary
Cardiolipin (CL) is an important component of the inner mitochondrial membrane where it constitutes about 20% of the total lipid composition. It is essential for the optimal function of numerous enzymes that are involved in mitochondrial energy metabolism. (Wikipedia) Cardiolipin biosynthesis occurs mainly in the mitochondria, but there also exists an alternative synthesis route for CDP-diacylglycerol that takes place in the endoplasmic reticulum. This second route may supplement this pathway. All membrane-localized enzymes are coloured dark green in the image. First, dihydroxyacetone phosphate (or glycerone phosphate) from glycolysis is used by the cytosolic enzyme glycerol-3-phosphate dehydrogenase [NAD(+)] to synthesize sn-glycerol 3-phosphate. Second, the mitochondrial outer membrane enzyme glycerol-3-phosphate acyltransferase esterifies an acyl-group to the sn-1 position of sn-glycerol 3-phosphate to form 1-acyl-sn-glycerol 3-phosphate (lysophosphatidic acid or LPA). Third, the enzyme 1-acyl-sn-glycerol-3-phosphate acyltransferase converts LPA into phosphatidic acid (PA or 1,2-diacyl-sn-glycerol 3-phosphate) by esterifying an acyl-group to the sn-2 position of the glycerol backbone. PA is then transferred to the inner mitochondrial membrane to continue cardiolipin synthesis. Fourth, magnesium-dependent phosphatidate cytidylyltransferase catalyzes the conversion of PA into CDP-diacylglycerol. Fifth, CDP-diacylglycerol--glycerol-3-phosphate 3-phosphatidyltransferase synthesizes phosphatidylglycerophosphate (PGP). Sixth, phosphatidylglycerophosphatase and protein-tyrosine phosphatase dephosphorylates PGP to form phosphatidylglycerol (PG). Last, cardiolipin synthase catalyzes the synthesis of cardiolipin by transferring a phosphatidyl group from a second CDP-diacylglycerol to PG. It requires a divalent metal cation cofactor. Newly synthesized cardiolipins undergo remodeling, a process carried out by the enzyme tafazzin. A mutated tafazzin gene disrupts this post-synthetic remodeling and causes Barth syndrome (BTHS), an X-linked human disease (PMID: 16973164). BTHS patients seem to lack acyl specificity and consequently, many potential cardiolipin species can exist (PMID: 16226238).

Proteins
Phosphatidate cytidylyltransferase 2 (CDS2, O95674); Cardiolipin synthase (CRLS1, Q9UJA2); CDP-diacylglycerol--glycerol-3-phosphate 3-phosphatidyltransferase, mitochondrial (PGS1, Q32NB8); Glycerol-3-phosphate acyltransferase 1, mitochondrial (GPAM, Q9HCL2); Glycerol-3-phosphate dehydrogenase [NAD(+)], cytoplasmic (GPD1, P21695); Phosphatidylglycerophosphatase and protein-tyrosine phosphatase 1 (PTPMT1, Q8WUK0); 1-acyl-sn-glycerol-3-phosphate acyltransferase epsilon (AGPAT5, Q9NUQ2)

Metabolites
(9Z,11Z)-Octadecadienoyl-CoA; CDP-DG(a-13:0/a-15:0); CDP-DG(i-13:0/18:2(9Z,11Z)); CL(i-13:0/18:2(9Z,11Z)/a-13:0/a-15:0); Coenzyme A; Cytidine monophosphate; Cytidine triphosphate; Dihydroxyacetone phosphate; Glycerol 3-phosphate; Hydrogen Ion; Isotridecanoyl-CoA; LPA(i-13:0/0:0); NAD; NADH; PA(i-13:0/18:2(9Z,11Z)); PG(i-13:0/18:2(9Z,11Z)); PGP(i-13:0/18:2(9Z,11Z)); Phosphate; Pyrophosphate; Water

Steps
1. NADH + Dihydroxyacetone phosphate + Hydrogen Ion => NAD + Glycerol 3-phosphate; catalysed by Glycerol-3-phosphate dehydrogenase [NAD(+)], cytoplasmic (GPD1)
2. Isotridecanoyl-CoA + Glycerol 3-phosphate => Coenzyme A + LPA(i-13:0/0:0); catalysed by Glycerol-3-phosphate acyltransferase 1, mitochondrial (GPAM)
3. LPA(i-13:0/0:0) + (9Z,11Z)-Octadecadienoyl-CoA => PA(i-13:0/18:2(9Z,11Z)) + Coenzyme A; catalysed by 1-acyl-sn-glycerol-3-phosphate acyltransferase epsilon (AGPAT5)
4. PA(i-13:0/18:2(9Z,11Z)) + Cytidine triphosphate => CDP-DG(i-13:0/18:2(9Z,11Z)) + Pyrophosphate; catalysed by Phosphatidate cytidylyltransferase 2 (CDS2); EC 2.7.7.41
5. CDP-DG(i-13:0/18:2(9Z,11Z)) + Glycerol 3-phosphate => Cytidine monophosphate + PGP(i-13:0/18:2(9Z,11Z)); catalysed by CDP-diacylglycerol--glycerol-3-phosphate 3-phosphatidyltransferase, mitochondrial (PGS1); EC 2.7.8.5
6. Water + PGP(i-13:0/18:2(9Z,11Z)) => PG(i-13:0/18:2(9Z,11Z)) + Phosphate; catalysed by Phosphatidylglycerophosphatase and protein-tyrosine phosphatase 1 (PTPMT1)
7. CDP-DG(a-13:0/a-15:0) + PG(i-13:0/18:2(9Z,11Z)) => Cytidine monophosphate + CL(i-13:0/18:2(9Z,11Z)/a-13:0/a-15:0); catalysed by Cardiolipin synthase (CRLS1)

Linked pathways
Glycolysis via Dihydroxyacetone phosphate

References
PMID 16678169, PMID 21173190, PMID 22409430, PMID 18238778, PMID 16460752, PMID 24549054, PMID 7772607, PMID 14702039, PMID 17974005